One subsystem of B_producta (DriesClose/Validation-PaRMMoSaHN), a genome-scale metabolic model of an organism or community that the file does not name: 39 reactions and 6 genes.

- CoA + 3-Oxoadipyl-CoA -> Acetyl-CoA + Succinyl-CoA in the cytosol. Succinyl-CoA:acetyl-CoA C-acyltransferase (EC 2.3.1.9, 2.3.1.16), encoded by OCPOBL_18985.
- Acetyl-CoA + Propionyl-CoA <-> CoA + 2-Methylacetoacetyl-CoA in the cytosol. acetyl-CoA:propanoyl-CoA 2-C-acetyltransferase (EC 2.3.1.9, 2.3.1.16), encoded by OCPOBL_18985.
- Acetyl-CoA + Butyryl-CoA <-> CoA + 3-Oxohexanoyl-CoA in the cytosol. butanoyl-CoA:acetyl-CoA C-butanoyltransferase (EC 2.3.1.9, 2.3.1.16), encoded by OCPOBL_18985.
- NAD + (S)-Hydroxyhexanoyl-CoA <-> H+ + NADH + 3-Oxohexanoyl-CoA in the cytosol. (S)-Hydroxyhexanoyl-CoA:NAD+ oxidoreductase (EC 1.1.1.35), encoded by OCPOBL_18975.
- Acetyl-CoA + Octanoyl-CoA <-> CoA + 3-Oxodecanoyl-CoA in the cytosol. Octanoyl-CoA:acetyl-CoA C-acyltransferase (EC 2.3.1.9, 2.3.1.16), encoded by OCPOBL_18985.
- NAD + (S)-Hydroxydecanoyl-CoA <-> H+ + NADH + 3-Oxodecanoyl-CoA in the cytosol. (S)-Hydroxydecanoyl-CoA:NAD+ oxidoreductase (EC 1.1.1.35), encoded by OCPOBL_18975.
- Acetyl-CoA + Myristoyl-CoA <-> CoA + 3-Oxopalmitoyl-CoA in the cytosol. myristoyl-CoA:acetylCoA C-myristoyltransferase (EC 2.3.1.9, 2.3.1.16), encoded by OCPOBL_18985.
- NAD + (S)-3-Hydroxyhexadecanoyl-CoA <-> H+ + NADH + 3-Oxopalmitoyl-CoA in the cytosol. (S)-3-Hydroxyhexadecanoyl-CoA:NAD+ oxidoreductase (EC 1.1.1.35), encoded by OCPOBL_18975.
- Acetyl-CoA + Decanoyl-CoA <-> CoA + 3-Oxododecanoyl-CoA in the cytosol. Decanoyl-CoA:acetyl-CoA C-acyltransferase (EC 2.3.1.9, 2.3.1.16), encoded by OCPOBL_18985.
- NAD + (S)-3-Hydroxydodecanoyl-CoA <-> H+ + NADH + 3-Oxododecanoyl-CoA in the cytosol. (S)-3-Hydroxydodecanoyl-CoA:NAD+ oxidoreductase (EC 1.1.1.35), encoded by OCPOBL_18975.
- Acetyl-CoA + Hexanoyl-CoA <-> CoA + 3-Oxooctanoyl-CoA in the cytosol. Hexanoyl-CoA:acetyl-CoA C-acyltransferase (EC 2.3.1.9, 2.3.1.16), encoded by OCPOBL_18985.
- NAD + (S)-Hydroxyoctanoyl-CoA <-> H+ + NADH + 3-Oxooctanoyl-CoA in the cytosol. (S)-Hydroxyoctanoyl-CoA:NAD+ oxidoreductase (EC 1.1.1.35), encoded by OCPOBL_18975.
- CoA + Benzoyl acetyl-CoA <-> H+ + Acetyl-CoA + Benzoyl-CoA in the cytosol. rxn03796 (EC 2.3.1.9, 2.3.1.16), encoded by OCPOBL_18985.
- Acetyl-CoA + Acyl-CoA <-> CoA + 3-Oxoacyl-CoA in the cytosol. Acyl-CoA:acetyl-CoA C-acyltransferase (EC 2.3.1.9, 2.3.1.16), encoded by OCPOBL_18985.
- NAD + (S)-3-Hydroxyacyl-CoA <-> H+ + NADH + 3-Oxoacyl-CoA in the cytosol. (3S)-3-Hydroxyacyl-CoA:NAD+ oxidoreductase (EC 1.1.1.35), encoded by OCPOBL_18975.
- Acetyl-CoA + Lauroyl-CoA <-> CoA + 3-Oxotetradecanoyl-CoA in the cytosol. Lauroyl-CoA:acetyl-CoA C-acyltransferase (EC 2.3.1.9, 2.3.1.16), encoded by OCPOBL_18985.
- H+ + NADH + 3-Oxotetradecanoyl-CoA -> NAD + (S)-3-Hydroxytetradecanoyl-CoA in the cytosol. (S)-3-Hydroxytetradecanoyl-CoA:NAD+ oxidoreductase (EC 1.1.1.35), encoded by OCPOBL_18975.
- Acetyl-CoA + OPC6-CoA <-> CoA + 3-Oxo-OPC8-CoA in the cytosol. rxn07681 (EC 2.3.1.9, 2.3.1.16), encoded by OCPOBL_18985.
- NAD + 3-Hydroxy-OPC8-CoA <-> H+ + NADH + 3-Oxo-OPC8-CoA in the cytosol. rxn07680 (EC 1.1.1.35), encoded by OCPOBL_18975.
- Acetyl-CoA + OPC4-CoA <-> CoA + 3-Oxo-OPC6-CoA in the cytosol. rxn07685 (EC 2.3.1.9, 2.3.1.16), encoded by OCPOBL_18985.
- NAD + 3-Hydroxy-OPC6-CoA <-> H+ + NADH + 3-Oxo-OPC6-CoA in the cytosol. rxn07684 (EC 1.1.1.35), encoded by OCPOBL_18975.
- Acetyl-CoA + (+)-7-Isojasmonic acid CoA <-> CoA + 3-Oxo-OPC4-CoA in the cytosol. rxn07689 (EC 2.3.1.9, 2.3.1.16), encoded by OCPOBL_18985.
- NAD + 3-Hydroxy-OPC4-CoA <-> H+ + NADH + 3-Oxo-OPC4-CoA in the cytosol. rxn07688 (EC 1.1.1.35), encoded by OCPOBL_18975.
- Acetyl-CoA + (4Z,7Z,10Z,13Z,16Z,19Z)-Docosahexaenoyl-CoA <-> CoA + (6Z,9Z,12Z,15Z,18Z,21Z)-3-Oxotetracosahexa-6,9,12,15,18,21-enoyl-CoA in the cytosol. rxn07727 (EC 2.3.1.9, 2.3.1.16), encoded by OCPOBL_18985.
- Acetyl-CoA + (4Z,7Z,10Z,13Z,16Z)-Docosapentaenoyl-CoA <-> CoA + (6Z,9Z,12Z,15Z,18Z)-3-Oxotetracosapenta-6,9,12,15,18-enoyl-CoA in the cytosol. rxn07743 (EC 2.3.1.9, 2.3.1.16), encoded by OCPOBL_18985.
- CoA + 7-Methyl-3-oxo-6-octenoyl-CoA <-> Acetyl-CoA + 5-Methylhex-4-enoyl-CoA in the cytosol. 7-methyl-3-oxo-6-octenoyl-CoA:acetyl-CoA C-acyltransferase (EC 2.3.1.9, 2.3.1.16), encoded by OCPOBL_18985.
- CoA + 5-Methyl-3-oxo-4-hexenoyl-CoA <-> H+ + Acetyl-CoA + Dimethylacryloyl-CoA in the cytosol. 3-methylcrotonyl-CoA:acetyl-CoA C-acyltransferase (EC 2.3.1.9, 2.3.1.16), encoded by OCPOBL_18985.
- NAD + (S)-3-Hydroxybutyryl-CoA <-> H+ + NADH + Acetoacetyl-CoA in the cytosol. (S)-3-Hydroxybutanoyl-CoA:NAD+ oxidoreductase (EC 1.1.1.35), encoded by OCPOBL_18975.
- NAD + 3alpha,7alpha,24-Trihydroxy-5beta-cholestanoyl-CoA <-> H+ + NADH + 3alpha,7alpha-Dihydroxy-5beta-24-oxocholestanoyl-CoA in the cytosol. 3alpha,7alpha,24-trihydroxy-5beta-cholestanoyl-CoA:NAD+ oxidoreductase (EC 1.1.1.35), encoded by OCPOBL_18975.
- CoA + 3alpha,7alpha-Dihydroxy-5beta-24-oxocholestanoyl-CoA -> Propionyl-CoA + Chenodeoxyglycocholoyl-CoA in the cytosol. acetyl-CoA C-acyltransferase, putative / 3-ketoacyl-CoA thiolase, putative (EC 2.3.1.9, 2.3.1.16), encoded by OCPOBL_18985.
- NAD + CoA + Propanal <-> H+ + NADH + Propionyl-CoA in the cytosol. propanal:NAD+ oxidoreductase (CoA-acylating) (EC 1.2.1.87), encoded by OCPOBL_06535 or OCPOBL_15640.
- NAD + 3alpha,7alpha,12alpha,24-Tetrahydroxy-5beta-cholestanoyl-CoA <-> H+ + NADH + 3alpha,7alpha,12alpha-Trihydroxy-5beta-24-oxocholestanoyl-CoA in the cytosol. 3alpha,7alpha,12alpha,24-tetrahydroxy-5beta-cholestanoyl-CoA:NAD+ oxidoreductase (EC 1.1.1.35), encoded by OCPOBL_18975.
- NAD + (24R,25R)-3alpha,7alpha,12alpha,24-Tetrahydroxy-5beta-cholestan-26- oyl-CoA <-> H+ + NADH + 3alpha,7alpha,12alpha-Trihydroxy-5beta-24-oxocholestanoyl-CoA in the cytosol. 3alpha,7alpha,12alpha,24-tetrahydroxy-5beta-cholestanoyl-CoA:NAD+ oxidoreductase (EC 1.1.1.35), encoded by OCPOBL_18975.
- NAD + (Hydroxymethylphenyl)succinyl-CoA <-> H+ + NADH + Benzoylsuccinyl-CoA in the cytosol. (3S)-3-Hydroxyacyl-CoA:NAD+ oxidoreductase (EC 1.1.1.35), encoded by OCPOBL_18975.
- H+ + NADH + 3-Oxoadipyl-CoA -> NAD + (3S)-3-Hydroxyadipyl-CoA in the cytosol. (S)-3-hydroxyacyl-CoA:NAD+ oxidoreductase (EC 1.1.1.35), encoded by OCPOBL_18975.
- NAD + 3-Hydroxy-5-methylhex-4-enoyl-CoA <-> H+ + NADH + 5-Methyl-3-oxo-4-hexenoyl-CoA in the cytosol. 3-hydroxy-5-methylhex-4-enoyl-CoA:NAD+ oxidoreductase (EC 1.1.1.35), encoded by OCPOBL_18975.
- NAD + (S)-3-Hydroxyoctadecanoyl-CoA -> H+ + NADH + 3-Oxostearoyl-CoA in the cytosol. 3-hydroxyacyl-CoA dehydrogenase (3-oxooctadecanoyl-CoA) (EC 1.1.1.35), encoded by OCPOBL_18975.
- CoA + 3-Oxostearoyl-CoA -> H+ + Acetyl-CoA + Palmitoyl-CoA in the cytosol. 3-ketoacyl-CoA thiolase (EC 2.3.1.9, 2.3.1.16), encoded by OCPOBL_18985.
- NAD + (2R)-3-hydroxy-2-methylpropanoate <-> H+ + NADH + (2S)-2-methyl-3-oxopropanoate in the cytosol. 3-Hydroxy-2-methylpropanoate:NAD+ oxidoreductase (EC 1.1.1.35), encoded by OCPOBL_06065 or OCPOBL_13295 or OCPOBL_18975.

Genes: OCPOBL_18985, OCPOBL_18975, OCPOBL_06535, OCPOBL_15640, OCPOBL_06065, OCPOBL_13295

Subsystem: androstenedione degradation